One subsystem of iSBO_1134 (pascalaldo/bigg_models_data), a genome-scale metabolic model of an organism or community that the file does not name: 22 reactions and 23 genes.

- ATP + tRNA(Ala) + L-Alanine => AMP + L-Alanyl-tRNA(Ala) + Diphosphate in the cytosol. Alanyl-tRNA synthetase (EC 6.1.1.7), encoded by SBO_2821.
- L-Arginine + ATP + tRNA(Arg) => L-Arginyl-tRNA(Arg) + Diphosphate + AMP in the cytosol. Arginyl-tRNA synthetase (EC 6.1.1.19), encoded by SBO_1124.
- ATP + L-Asparagine + tRNA(Asn) => Diphosphate + AMP + L-Asparaginyl-tRNA(Asn) in the cytosol. Asparaginyl-tRNA synthetase (EC 6.1.1.22), encoded by SBO_2221.
- ATP + L-Aspartate + tRNA(Asp) => Diphosphate + AMP + L-Aspartyl-tRNA(Asp) in the cytosol. Aspartyl-tRNA synthetase (EC 6.1.1.12, 6.1.1.23), encoded by SBO_1189.
- ATP + tRNA(Cys) + L-Cysteine => L-Cysteinyl-tRNA(Cys) + AMP + Diphosphate in the cytosol. Cysteinyl-tRNA synthetase (EC 6.1.1.15, 6.1.1.16), encoded by SBO_0417.
- ATP + tRNA(Gln) + L-Glutamine => L-Glutaminyl-tRNA(Gln) + Diphosphate + AMP in the cytosol. Glutaminyl-tRNA synthetase (EC 6.1.1.18), encoded by SBO_0542.
- ATP + tRNA(Gly) + Glycine => Glycyl-tRNA(Gly) + Diphosphate + AMP in the cytosol. Glycyl-tRNA synthetase (EC 6.1.1.14), encoded by SBO_3564 and SBO_3565.
- ATP + L-Histidine + tRNA(His) => L-Histidyl-tRNA(His) + Diphosphate + AMP in the cytosol. Histidyl-tRNA synthetase (EC 6.1.1.21), encoded by SBO_2538.
- ATP + L-Isoleucine + tRNA(Ile) => L-Isoleucyl-tRNA(Ile) + AMP + Diphosphate in the cytosol. Isoleucyl-tRNA synthetase (EC 6.1.1.5), encoded by SBO_0025.
- ATP + tRNA(Leu) + L-Leucine => AMP + L-Leucyl-tRNA(Leu) + Diphosphate in the cytosol. Leucyl-tRNA synthetase (EC 6.1.1.4), encoded by SBO_0506.
- ATP + tRNA(Lys) + L-Lysine => L-Lysine-tRNA (Lys) + AMP + Diphosphate in the cytosol. Lysyl-tRNA synthetase (EC 6.1.1.6), encoded by SBO_3102.
- L-Methionine + ATP + tRNA(Met) => L-Methionyl-tRNA (Met) + Diphosphate + AMP in the cytosol. Methionyl-tRNA synthetase (EC 6.1.1.10), encoded by SBO_0929.
- 10-Formyltetrahydrofolate + L-Methionyl-tRNA (Met) => 5,6,7,8-Tetrahydrofolate + N-Formylmethionyl-tRNA + H+ in the cytosol. Methionyl-tRNA formyltransferase (EC 2.1.2.9), encoded by SBO_3281.
- ATP + L-Phenylalanine + tRNA(Phe) => L-Phenylalanyl-tRNA(Phe) + Diphosphate + AMP in the cytosol. Phenylalanyl-tRNA synthetase (EC 6.1.1.20), encoded by SBO_1380 and SBO_1379.
- ATP + tRNA(Pro) + L-Proline => L-Prolyl-tRNA(Pro) + Diphosphate + AMP in the cytosol. Prolyl-tRNA synthetase (EC 6.1.1.15), encoded by SBO_0183.
- tRNA(Ser) + ATP + L-Serine => Diphosphate + AMP + L-Seryl-tRNA(Ser) in the cytosol. Seryl-tRNA synthetase (EC 6.1.1.11), encoded by SBO_0826.
- ATP + L-Serine + tRNA(SeCys) => L-Seryl-tRNA(Sec) + Diphosphate + AMP in the cytosol. Seryl-tRNA synthetase (selenocystein) (EC 6.1.1.11), encoded by SBO_0826.
- L-Seryl-tRNA(Sec) + Selenophosphate => Phosphate + H+ + L-Selenocysteinyl-tRNA(Sec) in the cytosol. selenocysteine synthase (EC 2.9.1.1), encoded by SBO_3591.
- ATP + L-Threonine + tRNA(Thr) => L-Threonyl-tRNA(Thr) + Diphosphate + AMP in the cytosol. Threonyl-tRNA synthetase (EC 6.1.1.3), encoded by SBO_1375.
- ATP + L-Tryptophan + tRNA(Trp) => Diphosphate + AMP + L-Tryptophanyl-tRNA(Trp) in the cytosol. Tryptophanyl-tRNA synthetase (EC 6.1.1.2), encoded by SBO_3371.
- ATP + L-Tyrosine + tRNA(Tyr) => Diphosphate + AMP + L-Tyrosyl-tRNA(Tyr) in the cytosol. tyrosyl-tRNA synthetase (EC 6.1.1.1), encoded by SBO_1497.
- ATP + L-Valine + tRNA(Val) => L-Valyl-tRNA(Val) + AMP + Diphosphate in the cytosol. Valyl-tRNA synthetase (EC 6.1.1.9), encoded by SBO_4182.

Subsystem: tRNA Charging